Xylella_fastidiosa_9a5c_SEED_model (yw595/SEED): Folate Biosynthesis
Organism: Xylella fastidiosa 9a5c
18 reactions and 14 genes.

- L-Glutamine + Chorismate ⇌ L-Glutamate + ADC in the cytosol. chorismate:L-glutamine aminotransferase (EC 2.6.1.85), encoded by (peg.1908) or (peg.211) or (peg.671).
- ATP + L-Glutamate + Tetrahydrofolate → ADP + Phosphate + H+ + THF-L-glutamate in the cytosol. Tetrahydrofolate:L-glutamate gamma-ligase (ADP-forming) (EC 6.3.2.17), encoded by peg.1935.
- ATP + L-Glutamate + Dihydropteroate → ADP + Phosphate + H+ + Dihydrofolate in the cytosol. 7,8-dihydropteroate:L-glutamate ligase (ADP-forming) (EC 6.3.2.17), encoded by peg.1935.
- NADP + Tetrahydrofolate ⇌ NADPH + H+ + Dihydrofolate in the cytosol. 5,6,7,8-Tetrahydrofolate:NADP+ oxidoreductase (EC 1.5.1.3), encoded by (peg.1453) or (peg.2317).
- NADP + Dihydrofolate ⇌ NADPH + H+ + Folate in the cytosol. Dihydrofolate:NADP+ oxidoreductase (EC 1.5.1.3), encoded by (peg.1453) or (peg.2317).
- ADC → Pyruvate + H+ + ABEE in the cytosol. 4-amino-4-deoxychorismate pyruvate-lyase (EC 4.1.3.38), encoded by peg.75.
- ABEE + 6-hydroxymethyl dihydropterin ⇌ H2O + Dihydropteroate in the cytosol. 2-Amino-4-hydroxy-6-hydroxymethyl-7,8-dihydropteridine:4- (EC 2.5.1.15), encoded by peg.91.
- ABEE + 2-Amino-4-hydroxy-6-hydroxymethyl-7-8-dihydropteridinediphosphate → PPi + Dihydropteroate in the cytosol. 2-Amino-4-hydroxy-6-hydroxymethyl-7,8-dihydropteridine- (EC 2.5.1.15), encoded by peg.91.
- H2O + dITP → PPi + dIMP in the cytosol. 2'-Deoxyinosine-5'-triphosphate pyrophosphohydrolase (EC 3.6.1.19), encoded by peg.186.
- H2O + UTP → PPi + UMP in the cytosol. Uridine triphosphate pyrophosphohydrolase (EC 3.6.1.8), encoded by peg.186.
- Dihydroneopterin ⇌ Glycolaldehyde + 6-hydroxymethyl dihydropterin in the cytosol. 2-Amino-4-hydroxy-6-(D-erythro-1,2,3-trihydroxypropyl)-7,8- (EC 4.1.2.25), encoded by peg.433.
- ATP + 6-hydroxymethyl dihydropterin ⇌ AMP + 2-Amino-4-hydroxy-6-hydroxymethyl-7-8-dihydropteridinediphosphate in the cytosol. ATP:2-amino-4-hydroxy-6-hydroxymethyl-7,8-dihydropteridine (EC 2.7.6.3), encoded by (peg.1452) or (peg.228).
- H2O + dGTP → PPi + dGMP in the cytosol. 2'-Deoxyguanosine 5'-triphosphate pyrophosphohydrolase (EC 3.6.1.19), encoded by peg.186.
- H2O + Glycine + 5-10-Methylenetetrahydrofolate ⇌ L-Serine + Tetrahydrofolate in the cytosol. 5,10-Methylenetetrahydrofolate:glycine hydroxymethyltransferase (EC 2.1.2.1), encoded by peg.943.
- H2O + XTP → PPi + XMP in the cytosol. XTP pyrophosphohydrolase (EC 3.6.1.19), encoded by peg.186.
- NADP + 5-10-Methylenetetrahydrofolate ⇌ NADPH + 5-10-Methenyltetrahydrofolate in the cytosol. 5,10-methylenetetrahydrofolate:NADP+ oxidoreductase (EC 1.5.1.5), encoded by peg.2417.
- H2O + GTP → PPi + GMP in the cytosol. Guanosine 5'-triphosphate pyrophosphohydrolase (EC 3.6.1.8), encoded by peg.186.
- H2O + ITP → PPi + IMP in the cytosol. Inosine 5'-triphosphate pyrophosphohydrolase (EC 3.6.1.8), encoded by peg.186.